One subsystem of blankName (saracardoso/Metabolic_Models), a genome-scale metabolic model of Homo sapiens: 45 reactions and 55 genes.

reaction | equation | compartment | EC | gene rule | PMID
MAR06426 | alpha-tocotrienol + H+ + NADPH + O2 → 13-hydroxy-alpha-tocotrienol + H2O + NADP+ | cytosol | 1.14.13.30 | CYP4F11 or CYP4F22 or CYP4F2 or CYP4F8 or CYP4F3 | 11997390, 10191290, 12368403, 11997390, 10191290, 12368403
MAR06428 | 13-hydroxy-alpha-tocotrienol + H+ + 2 NADPH + 2 O2 → 13-carboxy-alpha-tocotrienol + 3 H2O + 2 NADP+ | cytosol | 1.14.13.30 | CYP4F11 or CYP4F22 or CYP4F2 or CYP4F8 or CYP4F3 | 10191290, 11997390, 12368403, 11997390, 12368403, 10191290
MAR06427 | alpha-tocotrienol + H+ + NADPH + O2 → 13-hydroxy-alpha-tocotrienol + H2O + NADP+ | endoplasmic reticulum | 1.14.13.30 | CYP4F11 or CYP4F22 or CYP4F2 or CYP4F8 or CYP4F3 | 11997390, 10191290, 12368403, 11997390, 10191290, 12368403 Closed in the default model.
MAR06429 | 13-hydroxy-alpha-tocotrienol + H+ + 2 NADPH + 2 O2 → 13-carboxy-alpha-tocotrienol + 3 H2O + 2 NADP+ | endoplasmic reticulum | 1.14.13.30 | CYP4F11 or CYP4F22 or CYP4F2 or CYP4F8 or CYP4F3 | 10191290, 11997390, 12368403, 11997390, 12368403, 10191290 Closed in the default model.
MAR06432 | 13-carboxy-alpha-tocotrienol + ATP + CoA + 2 H2O + NAD+ → 11-carboxy-alpha-tocotrienol + AMP + 2 H+ + NADH + PPi + propanoyl-CoA | mitochondria | 1.1.1.35, 1.3.3.6, 2.3.1.154, 2.3.1.16, 3.1.2.2, 4.2.1.17, 5.1.99.4, 6.2.1.- | ACAA1 or HSD17B10 or HADHA or ACOX3 or ACOT7 or ACOT8 or ACOT2 or ECHS1 or SLC27A1 or HSD17B4 or BAAT or HADHB or HADH or SLC27A2 or SLC27A3 or AASDH or ACOX1 or ACSF2 or SLC27A4 or ACAA2 or ACSF3 or ACOT4 or ACOT1 or AMACR | -
MAR06433 | 11-carboxy-alpha-tocotrienol + ATP + CoA + 2 H2O + NAD+ + O2 → 9-carboxy-alpha-tocotrienol + acetyl-CoA + AMP + 2 H+ + H2O2 + NADH + PPi | mitochondria | 1.1.1.35, 1.3.1.34, 1.3.3.6, 2.3.1.16, 3.1.2.2, 3.1.2.27, 4.2.1.17, 5.1.99.4, 5.3.3.8, 6.2.1.- | ACAA1 or HSD17B10 or HADHA or ACOX3 or ACOT7 or ACOT8 or DECR1 or ACOT2 or ECHS1 or SLC27A1 or HSD17B4 or BAAT or HADHB or HADH or SLC27A2 or SLC27A3 or AASDH or ACOX1 or ACSF2 or SLC27A4 or ACAA2 or ECI1 or ACSF3 or ACOT4 or ACOT1 or ECI2 or AMACR or DECR2 | -
MAR06434 | 9-carboxy-alpha-tocotrienol + ATP + CoA + 2 H2O + NAD+ → 7-carboxy-alpha-tocotrienol + AMP + 2 H+ + NADH + PPi + propanoyl-CoA | mitochondria | - | - | -
MAR06435 | 7-carboxy-alpha-tocotrienol + ATP + CoA + 2 H2O + O2 → 5-carboxy-alpha-chromanol + acetyl-CoA + AMP + H+ + H2O2 + PPi | mitochondria | 1.1.1.35, 1.3.1.34, 1.3.3.6, 2.3.1.16, 3.1.2.2, 3.1.2.27, 4.2.1.17, 5.1.99.4, 5.3.3.8, 6.2.1.- | ACAA1 or HSD17B10 or HADHA or ACOX3 or ACOT7 or ACOT8 or DECR1 or ACOT2 or ECHS1 or SLC27A1 or HSD17B4 or BAAT or HADHB or HADH or SLC27A2 or SLC27A3 or AASDH or ACOX1 or ACSF2 or SLC27A4 or ACAA2 or ECI1 or ACSF3 or ACOT4 or ACOT1 or ECI2 or AMACR or DECR2 | -
MAR06436 | 5-carboxy-alpha-chromanol + ATP + CoA + 2 H2O + NAD+ + O2 → 3-carboxy-alpha-chromanol + AMP + 2 H+ + H2O2 + NADH + PPi + propanoyl-CoA | mitochondria | 1.1.1.35, 1.3.3.6, 2.3.1.154, 2.3.1.16, 3.1.2.2, 4.2.1.17, 5.1.99.4, 6.2.1.- | ACAA1 or HSD17B10 or HADHA or ACOX3 or ACOT7 or ACOT8 or ACOT2 or ECHS1 or SLC27A1 or HSD17B4 or BAAT or HADHB or HADH or SLC27A2 or SLC27A3 or AASDH or ACOX1 or ACSF2 or SLC27A4 or ACAA2 or ACSF3 or ACOT4 or ACOT1 or AMACR | -
MAR06441 | gamma-tocotrienol + H+ + NADPH + O2 → 13-hydroxy-gamma-tocotrienol + H2O + NADP+ | cytosol | 1.14.13.30 | CYP4F11 or CYP4F22 or CYP4F2 or CYP4F8 or CYP4F3 | 11997390, 10191290, 12368403, 11997390, 10191290, 12368403
MAR06443 | 13-hydroxy-gamma-tocotrienol + H+ + 2 NADPH + 2 O2 → 13-carboxy-gamma-tocotrienol + 3 H2O + 2 NADP+ | cytosol | 1.14.13.30 | CYP4F11 or CYP4F22 or CYP4F2 or CYP4F8 or CYP4F3 | 11997390, 10191290, 12368403, 11997390, 10191290, 12368403
MAR06442 | gamma-tocotrienol + H+ + NADPH + O2 → 13-hydroxy-gamma-tocotrienol + H2O + NADP+ | endoplasmic reticulum | 1.14.13.30 | CYP4F11 or CYP4F22 or CYP4F2 or CYP4F8 or CYP4F3 | 11997390, 10191290, 12368403, 11997390, 10191290, 12368403 Closed in the default model.
MAR06444 | 13-hydroxy-gamma-tocotrienol + H+ + 2 NADPH + 2 O2 → 13-carboxy-gamma-tocotrienol + 3 H2O + 2 NADP+ | endoplasmic reticulum | 1.14.13.30 | CYP4F11 or CYP4F22 or CYP4F2 or CYP4F8 or CYP4F3 | 11997390, 10191290, 12368403, 11997390, 10191290, 12368403 Closed in the default model.
MAR06447 | 13-carboxy-gamma-tocotrienol + ATP + CoA + 2 H2O + NAD+ → 11-carboxy-gamma-tocotrienol + AMP + 2 H+ + NADH + PPi + propanoyl-CoA | mitochondria | - | - | -
MAR06448 | 11-carboxy-gamma-tocotrienol + ATP + CoA + 2 H2O + NAD+ + O2 → 9-carboxy-gamma-tocotrienol + acetyl-CoA + AMP + 2 H+ + H2O2 + NADH + PPi | mitochondria | 1.1.1.35, 1.3.1.34, 1.3.3.6, 2.3.1.16, 3.1.2.2, 3.1.2.27, 4.2.1.17, 5.1.99.4, 5.3.3.8, 6.2.1.- | ACAA1 or HSD17B10 or HADHA or ACOX3 or ACOT7 or ACOT8 or DECR1 or ACOT2 or ECHS1 or SLC27A1 or HSD17B4 or BAAT or HADHB or HADH or SLC27A2 or SLC27A3 or AASDH or ACOX1 or ACSF2 or SLC27A4 or ACAA2 or ECI1 or ACSF3 or ACOT4 or ACOT1 or ECI2 or AMACR or DECR2 | -
MAR06450 | 9-carboxy-gamma-tocotrienol + ATP + CoA + 2 H2O + NAD+ → 7-carboxy-gamma-tocotrienol + AMP + 2 H+ + NADH + PPi + propanoyl-CoA | mitochondria | 1.1.1.35, 1.3.3.6, 2.3.1.154, 2.3.1.16, 3.1.2.2, 4.2.1.17, 5.1.99.4, 6.2.1.- | ACAA1 or HSD17B10 or HADHA or ACOX3 or ACOT7 or ACOT8 or ACOT2 or ECHS1 or SLC27A1 or HSD17B4 or BAAT or HADHB or HADH or SLC27A2 or SLC27A3 or AASDH or ACOX1 or ACSF2 or SLC27A4 or ACAA2 or ACSF3 or ACOT4 or ACOT1 or AMACR | -
MAR06451 | 7-carboxy-gamma-tocotrienol + ATP + CoA + 2 H2O + O2 → 5-carboxy-gamma-chromanol + acetyl-CoA + AMP + H+ + H2O2 + PPi | mitochondria | 1.1.1.35, 1.3.1.34, 1.3.3.6, 2.3.1.16, 3.1.2.2, 3.1.2.27, 4.2.1.17, 5.1.99.4, 5.3.3.8, 6.2.1.- | ACAA1 or HSD17B10 or HADHA or ACOX3 or ACOT7 or ACOT8 or DECR1 or ACOT2 or ECHS1 or SLC27A1 or HSD17B4 or BAAT or HADHB or HADH or SLC27A2 or SLC27A3 or AASDH or ACOX1 or ACSF2 or SLC27A4 or ACAA2 or ECI1 or ACSF3 or ACOT4 or ACOT1 or ECI2 or AMACR or DECR2 | -
MAR06453 | 5-carboxy-gamma-chromanol + ATP + CoA + 2 H2O + NAD+ + O2 → AMP + gamma-carboxyethyl-hydroxychroman + 2 H+ + H2O2 + NADH + PPi + propanoyl-CoA | mitochondria | 1.1.1.35, 1.3.3.6, 2.3.1.154, 2.3.1.16, 3.1.2.2, 4.2.1.17, 5.1.99.4, 6.2.1.- | ACAA1 or HSD17B10 or HADHA or ACOX3 or ACOT7 or ACOT8 or ACOT2 or ECHS1 or SLC27A1 or HSD17B4 or BAAT or HADHB or HADH or SLC27A2 or SLC27A3 or AASDH or ACOX1 or ACSF2 or SLC27A4 or ACAA2 or ACSF3 or ACOT4 or ACOT1 or AMACR | -
MAR06459 | 5-nitro-gamma-tocopherol ⇌ gamma-tocopheroxyl-radical + nitrite | cytosol | - | - | 11890747, 9789014
MAR06456 | gamma-tocopheroxyl-radical + H+ ⇌ gamma-tocopherol | cytosol | - | - | 9789014
MAR06460 | 5-nitro-gamma-tocopherol + H2O ⇌ gamma-tocopherol + H+ + peroxynitrite | cytosol | - | - | 11890747
MAR06464 | gamma-tocopherol + H+ + NADPH + O2 → 13-hydroxy-gamma-tocopherol + H2O + NADP+ | cytosol | 1.14.13.30 | CYP4F11 or CYP4F22 or CYP4F2 or CYP4F8 or CYP4F3 | 11997390
MAR06466 | 13-hydroxy-gamma-tocopherol + H+ + 2 NADPH + 2 O2 → 13-carboxy-gamma-tocopherol + 3 H2O + 2 NADP+ | cytosol | 1.14.13.30 | CYP4F11 or CYP4F22 or CYP4F2 or CYP4F8 or CYP4F3 | 11997390
RE3636C | gamma-tocopheroxyl-radical + H2O → 8alpha-hydroxy-gamma-tocopherone + H+ | cytosol | 1.3.3.6 | - | 10385606, 11722951, 9789014 Closed in the default model.
MAR06457 | 8alpha-hydroxy-gamma-tocopherone → gamma-tocopheroxyl-radical + hydroxide | cytosol | - | - | 10385606, 9789014, 11722951 Closed in the default model.
MAR06465 | gamma-tocopherol + H+ + NADPH + O2 → 13-hydroxy-gamma-tocopherol + H2O + NADP+ | endoplasmic reticulum | 1.14.13.30 | CYP4F11 or CYP4F22 or CYP4F2 or CYP4F8 or CYP4F3 | 11997390 Closed in the default model.
MAR06467 | 13-hydroxy-gamma-tocopherol + H+ + 2 NADPH + 2 O2 → 13-carboxy-gamma-tocopherol + 3 H2O + 2 NADP+ | endoplasmic reticulum | 1.14.13.30 | CYP4F11 or CYP4F22 or CYP4F2 or CYP4F8 or CYP4F3 | 11997390 Closed in the default model.
MAR06470 | 13-carboxy-gamma-tocopherol + ATP + CoA + 2 H2O + NAD+ + O2 → 11-carboxy-gamma-chromanol + AMP + 2 H+ + H2O2 + NADH + PPi + propanoyl-CoA | mitochondria | - | - | -
MAR06471 | 11-carboxy-gamma-chromanol + ATP + CoA + 2 H2O + NAD+ + O2 → 9-carboxy-gamma-chromanol + acetyl-CoA + AMP + 2 H+ + H2O2 + NADH + PPi | mitochondria | 1.1.1.35, 1.3.3.6, 2.3.1.154, 2.3.1.16, 3.1.2.2, 4.2.1.17, 5.1.99.4, 6.2.1.- | ACAA1 or HSD17B10 or HADHA or ACOX3 or ACOT7 or ACOT8 or ACOT2 or ECHS1 or SLC27A1 or HSD17B4 or BAAT or HADHB or HADH or SLC27A2 or SLC27A3 or AASDH or ACOX1 or ACSF2 or SLC27A4 or ACAA2 or ACSF3 or ACOT4 or ACOT1 or AMACR | -
MAR06472 | 9-carboxy-gamma-chromanol + ATP + CoA + 2 H2O + NAD+ + O2 → 7-carboxy-gamma-chromanol + AMP + 2 H+ + H2O2 + NADH + PPi + propanoyl-CoA | mitochondria | 1.1.1.35, 1.3.3.6, 2.3.1.154, 2.3.1.16, 3.1.2.2, 4.2.1.17, 5.1.99.4, 6.2.1.- | ACAA1 or HSD17B10 or HADHA or ACOX3 or ACOT7 or ACOT8 or ACOT2 or ECHS1 or SLC27A1 or HSD17B4 or BAAT or HADHB or HADH or SLC27A2 or SLC27A3 or AASDH or ACOX1 or ACSF2 or SLC27A4 or ACAA2 or ACSF3 or ACOT4 or ACOT1 or AMACR | -
MAR06473 | 7-carboxy-gamma-chromanol + ATP + CoA + 2 H2O + NAD+ + O2 → 5-carboxy-gamma-chromanol + acetyl-CoA + AMP + 2 H+ + H2O2 + NADH + PPi | mitochondria | 1.1.1.35, 1.3.3.6, 2.3.1.154, 2.3.1.16, 3.1.2.2, 4.2.1.17, 5.1.99.4, 6.2.1.- | ACAA1 or HSD17B10 or HADHA or ACOX3 or ACOT7 or ACOT8 or ACOT2 or ECHS1 or SLC27A1 or HSD17B4 or BAAT or HADHB or HADH or SLC27A2 or SLC27A3 or AASDH or ACOX1 or ACSF2 or SLC27A4 or ACAA2 or ACSF3 or ACOT4 or ACOT1 or AMACR | -
MAR06476 | alpha-tocopherol + H+ + NADPH + O2 → 13-hydroxy-alpha-tocopherol + H2O + NADP+ | cytosol | 1.14.13.30 | CYP4F11 or CYP4F22 or CYP4F2 or CYP4F8 or CYP4F3 | 11997390
MAR06478 | 13-hydroxy-alpha-tocopherol + H+ + 2 NADPH + 2 O2 → 13-carboxy-alpha-tocopherol + 3 H2O + 2 NADP+ | cytosol | 1.14.13.30 | CYP4F11 or CYP4F22 or CYP4F2 or CYP4F8 or CYP4F3 | 11997390
MAR06500 | alpha-tocopheryl hydroquinone [cytosol] + ubiquinone [mitochondria] → alpha-tocopheryl quinone [cytosol] + ubiquinol [mitochondria] | several | - | - | 9223282, 9223282 Closed in the default model.
MAR06477 | alpha-tocopherol + H+ + NADPH + O2 → 13-hydroxy-alpha-tocopherol + H2O + NADP+ | endoplasmic reticulum | 1.14.13.30 | CYP4F11 or CYP4F22 or CYP4F2 or CYP4F8 or CYP4F3 | 11997390 Closed in the default model.
MAR06479 | 13-hydroxy-alpha-tocopherol + H+ + 2 NADPH + 2 O2 → 13-carboxy-alpha-tocopherol + 3 H2O + 2 NADP+ | endoplasmic reticulum | 1.14.13.30 | CYP4F11 or CYP4F22 or CYP4F2 or CYP4F8 or CYP4F3 | 11997390 Closed in the default model.
MAR06482 | 13-carboxy-alpha-tocopherol + ATP + CoA + 2 H2O + NAD+ + O2 → 11-carboxy-alpha-chromanol + AMP + 2 H+ + H2O2 + NADH + PPi + propanoyl-CoA | mitochondria | - | - | -
MAR06484 | 11-carboxy-alpha-chromanol + ATP + CoA + 2 H2O + NAD+ + O2 → 9-carboxy-alpha-chromanol + acetyl-CoA + AMP + 2 H+ + H2O2 + NADH + PPi | mitochondria | 1.1.1.35, 1.3.3.6, 2.3.1.154, 2.3.1.16, 3.1.2.2, 4.2.1.17, 5.1.99.4, 6.2.1.- | ACAA1 or HSD17B10 or HADHA or ACOX3 or ACOT7 or ACOT8 or ACOT2 or ECHS1 or SLC27A1 or HSD17B4 or BAAT or HADHB or HADH or SLC27A2 or SLC27A3 or AASDH or ACOX1 or ACSF2 or SLC27A4 or ACAA2 or ACSF3 or ACOT4 or ACOT1 or AMACR | -
MAR06486 | 9-carboxy-alpha-chromanol + ATP + CoA + 2 H2O + NAD+ + O2 → 7-carboxy-alpha-chromanol + AMP + 2 H+ + H2O2 + NADH + PPi + propanoyl-CoA | mitochondria | 1.1.1.35, 1.3.3.6, 2.3.1.154, 2.3.1.16, 3.1.2.2, 4.2.1.17, 5.1.99.4, 6.2.1.- | ACAA1 or HSD17B10 or HADHA or ACOX3 or ACOT7 or ACOT8 or ACOT2 or ECHS1 or SLC27A1 or HSD17B4 or BAAT or HADHB or HADH or SLC27A2 or SLC27A3 or AASDH or ACOX1 or ACSF2 or SLC27A4 or ACAA2 or ACSF3 or ACOT4 or ACOT1 or AMACR | -
MAR06488 | 7-carboxy-alpha-chromanol + ATP + CoA + 2 H2O + NAD+ + O2 → 5-carboxy-alpha-chromanol + acetyl-CoA + AMP + 2 H+ + H2O2 + NADH + PPi | mitochondria | - | - | -
RE2327C | alpha-tocopheryl hydroquinone + ubiquinone → alpha-tocopheryl quinone + ubiquinol | cytosol | 1.14.99.10 | - | 9223282 Closed in the default model.
MAR06490 | gamma-carboxyethyl-hydroxychroman + UDP-glucuronate → gamma-CEHC-glucuronide + UDP | cytosol | 2.4.1.17 | UGT2B10 or UGT2A3 or UGT2B28 or UGT3A1 or UGT2B4 or UGT1A6 or UGT3A2 or UGT2B7 or UGT2A1 or UGT2B15 or UGT2B17 or UGT2B11 or UGT1A5 or UGT1A9 or UGT1A1 or UGT1A8 or UGT1A10 or UGT1A3 or UGT1A7 or UGT1A4 | 10191290 Closed in the default model.
MAR06492 | gamma-CEHC-glucuronide + H2O ⇌ gamma-carboxyethyl-hydroxychroman + glucuronate + H+ | cytosol | 3.2.1.31 | KL or GUSB | 10191290, 10191290
MAR06495 | 3-carboxy-alpha-chromanol + UDP-glucuronate → alpha-CEHC-glucuronide + UDP | cytosol | 2.4.1.17 | UGT2B10 or UGT2A3 or UGT2B28 or UGT3A1 or UGT2B4 or UGT1A6 or UGT3A2 or UGT2B7 or UGT2A1 or UGT2B15 or UGT2B17 or UGT2B11 or UGT1A5 or UGT1A9 or UGT1A1 or UGT1A8 or UGT1A10 or UGT1A3 or UGT1A7 or UGT1A4 | 10191290 Closed in the default model.
MAR06496 | alpha-CEHC-glucuronide + H2O → 3-carboxy-alpha-chromanol + glucuronate + H+ | cytosol | 3.2.1.31 | KL or GUSB | 10191290, 11818531, 11087858, 10690708 Closed in the default model.

Subsystem: Vitamin E metabolism